Lactobacillus plantarum 4_3 (Tjmoutinho/Lactobacillus): Porphyrin and chlorophyll metabolism
Organism: Lactiplantibacillus plantarum 4_3
17 reactions and 5 genes.
The model file names no subsystems; reactions are grouped by the subsystem or pathway that their identifiers have in BiGG, VMH, KEGG or MetaCyc, so a group may be only a fragment of its pathway.

1. L-Glutamate:tRNA(Glu) ligase (AMP-forming) (rxn06937_c), EC 6.1.1.17, 6.1.1.24
   ATP + L-Glutamate + tRNA-Glu => PPi + AMP + H+ + L-Glutamyl-tRNA-Glu  (cytosol)
   Genes: 1382366_._3_._peg_._1491

2. precorrin-8X methylmutase (rxn04052_c), EC 5.4.1.2, 5.4.99.60
   2 H+ + Cobalt-precorrin 8 <=> Cobyrinate  (cytosol)
   Genes: 1382366_._3_._peg_._915

3. Precorrin 8X 11,12-methylmutase (rxn03512_c), EC 5.4.1.2, 5.4.99.61
   3 H+ + Precorrin 8 <=> Hydrogenobyrinate  (cytosol)
   Genes: 1382366_._3_._peg_._915

4. protoheme ferro-lyase (protoporphyrin-forming) (rxn00224_c), EC 4.99.1.1
   Protoporphyrin + Fe2+ <=> Heme + 2 H+  (cytosol)
   Genes: 1382366_._3_._peg_._2926

5. Nicotinate-nucleotide:dimethylbenzimidazole phospho-D-ribosyltransferase (rxn02897_c), EC 2.4.2.21
   Nicotinate ribonucleotide + Dimethylbenzimidazole => H+ + Niacin + alpha-Ribazole 5'-phosphate  (cytosol)

6. alpha-ribazole 5-phosphate phosphatase (rxn03150_c), EC 3.1.3.73
   H2O + alpha-Ribazole 5'-phosphate => Phosphate + alpha-Ribazole  (cytosol)

7. Adenosylcobalamin 5'-phosphate synthase (rxn03538_c), EC 2.7.8.26
   alpha-Ribazole + Adenosylcobinamide-GDP => H+ + GMP + Calomide  (cytosol)

8. Protoporphyrinogen-IX:oxygen oxidoreductase (rxn02304_c), EC 1.3.3.4
   6 H2O + 2 Protoporphyrin => 3 O2 + 2 ProtoporphyrinogenIX  (cytosol)

9. Coproporphyrinogen:oxygen oxidoreductase(decarboxylating) (rxn02303_c), EC 1.3.3.3
   2 H2O + 2 CO2 + ProtoporphyrinogenIX => O2 + 2 H+ + CoproporphyrinogenIII  (cytosol)

10. Uroporphyrinogen-III carboxy-lyase (rxn02288_c), EC 4.1.1.37
   4 CO2 + CoproporphyrinogenIII => 4 H+ + UroporphyrinogenIII  (cytosol)

11. S-Adenosyl-L-methionine:uroporphyrin-III C-methyltransferase (rxn02287_c), EC 2.1.1.107
   2 S-Adenosyl-L-methionine + UroporphyrinogenIII => 2 S-Adenosyl-homocysteine + H+ + Precorrin 2  (cytosol)

12. S-Adenosyl-L-methionine:uroporphyrin-III C-methyltransferase (rxn02774_c), EC 1.3.1.76
   NAD + Precorrin 2 => NADH + 2 H+ + Sirohydrochlorin  (cytosol)

13. S-Adenosyl-L-methionine:uroporphyrin-III C-methyltransferase (rxn02056_c), EC 4.99.1.4
   Sirohydrochlorin + Fe2+ => 2 H+ + Siroheme  (cytosol)

14. ATP:cobinamide Cobeta-adenosyltransferase (rxn05029_c), EC 2.5.1.17
   ATP + H+ + Cobinamide => Triphosphate + Adenosyl cobinamide  (cytosol)

15. Adenosyl cobinamide kinase (rxn03536_c), EC 2.7.1.156
   ATP + Adenosyl cobinamide <=> ADP + H+ + Adenosyl cobinamide phosphate  (cytosol)
   Genes: 1382366_._3_._peg_._15 or 1382366_._3_._peg_._37

16. rxn04413 (rxn04413_c), EC 2.7.1.156
   GTP + Adenosyl cobinamide <=> GDP + H+ + Adenosyl cobinamide phosphate  (cytosol)
   Genes: 1382366_._3_._peg_._15 or 1382366_._3_._peg_._37

17. Adenosyl cobinamide phosphate guanyltransferase (rxn03537_c), EC 2.7.7.62
   GTP + Adenosyl cobinamide phosphate => PPi + H+ + Adenosylcobinamide-GDP  (cytosol)